Arginine and proline metabolism in Clostridium botulinum A2 str. Kyoto
Subsystem of 536232.3 (emmamglass/PATHGENN), a genome-scale metabolic model of Clostridium botulinum A2 str. Kyoto. It holds 25 reactions and 53 genes.
The model file names no subsystems; reactions are grouped by the subsystem or pathway that their identifiers have in BiGG, VMH, KEGG or MetaCyc, so a group may be only a fragment of its pathway.
The model names genes by KEGG entries, such as bby:CY96_22990. These are probably homologs, not this organism's own genes.

1. Acetyl-Coa:Putrescine N-Acetyltransferase (rxn00855_c), EC 2.3.1.57
   Acetyl-CoA + Putrescine -> N-Acetylputrescine + CoA + H+  (cytosol)
   Genes: bby:CY96_22990 or cat:CA2559_12768 or sbx:CA265_07995 or lwi:UE46_02515 or bson:S101395_02358 or kpf:IX53_01195 or cbo:CBO1174 or kol:Kole_1186 or jpo:G7058_08700 or cdf:CD630_12120

2. N-Acetylputrescine:oxygen (rxn31997_c), EC 1.4.3.4
   H2O + O2 + N-Acetylputrescine -> N4-Acetylaminobutanal + NH3 + H2O2  (cytosol)
   Genes: cby:CLM_1349

3. N4-Acetylaminobutanal:NAD+ oxidoreductase (rxn33696_c), EC 1.2.1.3
   H2O + NAD + N4-Acetylaminobutanal <-> 4-Acetamidobutanoate + NADH + 2 H+  (cytosol)
   Genes: cby:CLM_1257

4. Creatinine iminohydrolase (rxn02090_c), EC 3.5.4.1, 3.5.4.21
   Creatinine + H2O + H+ <-> N-Methylhydantoin + NH3  (cytosol)
   Genes: loki:Lokiarch_40350 or nma:NMA1129

5. 5-Aminopentanoate:lipoate oxidoreductase (cyclizing) (rxn15368_c), EC 1.21.4.1
   (R)-Lipoic acid + 5-Aminopentanoate <-> Dihydrolipoate + D-Proline  (cytosol)
   Genes: cba:CLB_2347 or cbi:CLJ_B2691 or vao:FA707_05395 or ctyk:CTK_C02890 or toc:Toce_1679 or cby:CLM_2776 or ccha:ELD05_12230 or cbb:CLD_2158 or cby:CLM_2759 or cba:CLB_2328

6. Creatinine amidohydrolase (rxn01374_c), EC 3.5.2.10
   Creatinine + H2O <-> Creatine  (cytosol)
   Genes: crs:FQB35_12790 or cby:CLM_3873

7. L-erythro-4-Hydroxyglutamate:2-oxoglutarate aminotransferase (rxn32253_c), EC 2.6.1.1, 2.6.1.23
   (2S,4R)-2-amino-4-hydroxypentanedioate + 2-Oxoglutarate <-> (2R)-2-hydroxy-4-oxopentanedioate + L-Glutamate  (cytosol)
   Genes: cby:CLM_1169 or cby:CLM_2691 or pbs:Plabr_3956 or pho:PH0771 or cbo:CBO1804

8. Amino-Acid N-Acetyltransferase (rxn33610_c), EC 2.3.1.1
   Acetyl-CoA + L-Glutamate -> N-Acetyl-L-glutamate + CoA + H+  (cytosol)
   Genes: ade:Adeh_1022 or vvy:VVA1340 or dsy:DSY1415

9. Urea-1-carboxylate amidohydrolase (rxn00002_c), EC 3.5.1.54
   Allophanate + H2O + 3 H+ -> 2 CO2 + 2 NH3  (cytosol)
   Genes: ndp:E2C04_14660

10. Atp:L-Arginine Nomega-Phosphotransferase (rxn00396_c), EC 2.7.3.3
   L-Arginine + ATP <-> Phosphoarginine + ADP + H+  (cytosol)
   Genes: alp:LPB137_00180

11. L-Ornithine Ammonia-Lyase (Cyclizing; L-Proline-Forming) (rxn00471_c), EC 4.3.1.12
   Ornithine -> L-Proline + NH3  (cytosol)
   Genes: cby:CLM_2882

12. Proline Racemase (rxn00933_c), EC 5.1.1.4
   L-Proline -> D-Proline  (cytosol)
   Genes: hdi:HDIA_0807 or cbo:CBO2474 or apra:G3A50_21160 or sbh:SBI_03149

13. 1-pyrroline-5-carboxylate reductase (rxn38909_c), EC 1.5.1.2
   NADP + L-Proline <-> 1-Pyrroline-5-carboxylate + NADPH + 2 H+  (cytosol)
   Genes: fpla:A4U99_07255 or cby:CLM_3594

14. 1-pyrroline-5-carboxylate reductase (rxn38910_c), EC 1.5.1.2
   NAD + L-Proline <-> NADH + 2 H+ + 1-Pyrroline-5-carboxylate  (cytosol)
   Genes: fpla:A4U99_07255 or cby:CLM_3594

15. rxn05124 (rxn05124_c), EC 1.4.3.-, 1.4.3.M3
   gamma-L-Glutamylputrescine + H2O + O2 -> gamma-glutamyl-gamma-butyraldehyde + NH3 + H2O2  (cytosol)
   Genes: bac:BamMC406_5161 or btt:HD73_0482

16. Carbamoyl-phosphate:L-ornithine carbamoyltransferase (rxn28051_c), EC 2.1.3.3
   Ornithine + Carbamoylphosphate -> Phosphate + H+ + Citrulline  (cytosol)
   Genes: cby:CLM_2900

17. 4-Guanidinobutanamide amidohydrolase (rxn38142_c), EC 3.5.1.4
   4-Guanidinobutanamide + H2O -> 4-Guanidinobutanoate + NH3  (cytosol)
   Genes: vei:Veis_0353 or lagg:B0E33_10030

18. carbamoyl-phosphate:N2-acetyl-L-ornithine carbamoyltransferase (rxn05012_c), EC 2.1.3.9
   N-Acetylornithine + Carbamoylphosphate -> N-Acetyl-L-citrulline + Phosphate + H+  (cytosol)
   Genes: bpj:B2904_orf2101

19. 4-Aminobutyraldehyde:NAD+ oxidoreductase (rxn33132_c), EC 1.2.1.3
   4-Aminobutanal + H2O + NADP <-> NADPH + 2 H+ + GABA  (cytosol)
   Genes: cby:CLM_1257

20. 1-pyrroline dehydrogenase (rxn30209_c), EC 1.2.1.-, 1.2.1.19, 1.2.1.3
   H2O + NAD + 4-Aminobutanal <-> NADH + 2 H+ + GABA  (cytosol)
   Genes: cby:CLM_1257

21. HPROa (rxn30397_c), EC 1.5.1.2
   trans-4-Hydroxy-L-proline + NAD <-> 3-Hydroxy-L-1-pyrroline-5-carboxylate + NADH + 2 H+  (cytosol)
   Genes: fpla:A4U99_07255 or cby:CLM_3594

22. L-hydroxyproline dehydrogenase (NADP) (rxn30398_c), EC 1.5.1.2
   NADP + trans-4-Hydroxy-L-proline <-> NADPH + 2 H+ + 3-Hydroxy-L-1-pyrroline-5-carboxylate  (cytosol)
   Genes: fpla:A4U99_07255 or cby:CLM_3594

23. ARGININE-DEIMINASE-RXN (rxn33448_c), EC 3.5.3.6
   H2O + L-Arginine -> NH3 + Citrulline  (cytosol)
   Genes: cbo:CBO1587 or cby:CLM_0109

24. ARGDC (rxn35371_c), EC 4.1.1.19
   L-Arginine + H+ <-> CO2 + Agmatine  (cytosol)
   Genes: cby:CLM_3523

25. AGMATINE-DEIMINASE-RXN (rxn30602_c), EC 3.5.3.12
   Agmatine + H2O -> N-Carbamoylputrescine + NH3  (cytosol)
   Genes: cby:CLM_1030